One subsystem of 382_genome (pavan-kumar-s/community_modelling), a genome-scale metabolic model of an organism or community that the file does not name: 4 reactions and 4 genes.

reaction | equation | compartment | EC | gene rule | PMID
Coenzyme B:coenzyme M:methanophenazine oxidoreductase | H+ + CoM-S-S-CoB + Dihydromethanophenazine => CoM + HTP + Methanophenazine | cytosol | 1.8.98.1 | NODE_1_904438_905625 and NODE_1_3621995_3623293 | -
Coenzyme B:coenzyme M:methanophenazine oxidoreductase (chemiosmosis) | 3 H+ [cytosol] + CoM-S-S-CoB [cytosol] + Dihydromethanophenazine [cytosol] <=> CoM [cytosol] + HTP [cytosol] + Methanophenazine [cytosol] + 2 H+ [extracellular space] | several | 1.8.98.1 | NODE_1_904438_905625 and NODE_1_3621995_3623293 | -
hydrogen:2-(2,3-dihydropentaprenyloxy)phenazine oxidoreductase | Methanophenazine + H2 => Dihydromethanophenazine | cytosol | 1.12.98.3 | NODE_1_1678020_1676323 or NODE_2_118934_120718 | -
hydrogen:2-(2,3-dihydropentaprenyloxy)phenazine oxidoreductase  (chemiosmosis) | Dihydromethanophenazine [cytosol] + 2 H+ [extracellular space] => 2 H+ [cytosol] + Methanophenazine [cytosol] + H2 [cytosol] | several | 1.12.98.3 | NODE_1_1678020_1676323 or NODE_2_118934_120718 | -

Subsystem: coenzyme B/coenzyme M regeneration I (methanophenazine-dependent)